Lactobacillus fermentum strain S6 (Tjmoutinho/Lactobacillus): Atrazine degradation
Organism: Limosilactobacillus fermentum
4 reactions and 3 genes.
The model file names no subsystems; reactions are grouped by the subsystem or pathway that their identifiers have in BiGG, VMH, KEGG or MetaCyc, so a group may be only a fragment of its pathway.

- H2O + H+ + Cyromazine ⇌ NH3 + N-Cyclopropylammeline in the cytosol. rxn04779 (EC 3.5.4.-), encoded by 1613_._134_._peg_._1054.
- H2O + H+ + N-Cyclopropylammeline ⇌ NH3 + N-Cyclopropylammelide in the cytosol. rxn04780 (EC 3.5.4.-), encoded by 1613_._134_._peg_._1054.
- H2O + H+ + N-Cyclopropylammelide ⇌ Cyanuric acid + Cyclopropylamine in the cytosol. rxn04781 (EC 3.5.4.-), encoded by 1613_._134_._peg_._1054.
- H2O + Biuret ⇌ NH3 + Allophanate in the cytosol. biuret amidohydrolase (EC 3.5.1.84), encoded by 1613_._134_._peg_._1064 or 1613_._134_._peg_._450.